Biosynthesis of secondary metabolites - Bacillus sp. SB49 (part 1 of 3)
KEGG pathway basb01110
Organism: Bacillus sp. SB49 (Prokaryotes > Bacteria > Bacilli > Bacillus)
The steps and any description are KEGG's general ones. This genome's genes are matched to them by orthology.
Class: Pathway map

[Valine/isoleucine biosynthesis, pyruvate => valine / 2-oxobutanoate => isoleucine (module M00019, complete in this genome)]
(1) Pyruvate <=> (S)-2-Acetolactate. (S)-2-Acetolactate + CO2 <=> 2 Pyruvate (R00226, EC 2.2.1.6). Catalysed by acetolactate synthase I/II/III large subunit: M662_01430, ilvB (M662_06345), M662_10990; acetolactate synthase I/III small subunit: ilvN (M662_06350).
(2) (S)-2-Acetolactate <=> 3-Hydroxy-3-methyl-2-oxobutanoic acid (R05071, EC 1.1.1.86). Catalysed by ketol-acid reductoisomerase: ilvC (M662_06355).
(3) 3-Hydroxy-3-methyl-2-oxobutanoic acid <=> (R)-2,3-Dihydroxy-3-methylbutanoate. (R)-2,3-Dihydroxy-3-methylbutanoate + NADP+ <=> 3-Hydroxy-3-methyl-2-oxobutanoic acid + NADPH + H+ (R04440, EC 1.1.1.86). Catalysed by ketol-acid reductoisomerase: ilvC.
* Alternative to steps 2-3: (S)-2-Acetolactate => (R)-2,3-Dihydroxy-3-methylbutanoate. (R)-2,3-Dihydroxy-3-methylbutanoate + NADP+ <=> (S)-2-Acetolactate + NADPH + H+ (R04439, EC 1.1.1.86). Catalysed by ketol-acid reductoisomerase: ilvC.
(4) (R)-2,3-Dihydroxy-3-methylbutanoate <=> 3-Methyl-2-oxobutanoic acid. (R)-2,3-Dihydroxy-3-methylbutanoate <=> 3-Methyl-2-oxobutanoic acid + H2O (R04441, EC 4.2.1.9). Catalysed by dihydroxy-acid dehydratase: ilvD (M662_14120).
(5) 3-Methyl-2-oxobutanoic acid <=> L-Valine. L-Valine + 2-Oxoglutarate <=> 3-Methyl-2-oxobutanoic acid + L-Glutamate (R01214, EC 2.6.1.42). Catalysed by branched-chain amino acid aminotransferase: M662_03485, ilvE (M662_06340), M662_18715.
(6) New starting compound: 2-Oxobutanoate <=> (S)-2-Aceto-2-hydroxybutanoate. Pyruvate + 2-Oxobutanoate <=> (S)-2-Aceto-2-hydroxybutanoate + CO2 (R08648, EC 2.2.1.6). Catalysed by acetolactate synthase I/II/III large subunit: M662_01430, ilvB, M662_10990; acetolactate synthase I/III small subunit: ilvN.
(7) (S)-2-Aceto-2-hydroxybutanoate <=> (R)-3-Hydroxy-3-methyl-2-oxopentanoate (R05069, EC 1.1.1.86). Catalysed by ketol-acid reductoisomerase: ilvC.
(8) (R)-3-Hydroxy-3-methyl-2-oxopentanoate <=> (R)-2,3-Dihydroxy-3-methylpentanoate. (R)-2,3-Dihydroxy-3-methylpentanoate + NADP+ <=> (R)-3-Hydroxy-3-methyl-2-oxopentanoate + NADPH + H+ (R05068, EC 1.1.1.86). Catalysed by ketol-acid reductoisomerase: ilvC.
(9) (R)-2,3-Dihydroxy-3-methylpentanoate <=> (S)-3-Methyl-2-oxopentanoic acid. (R)-2,3-Dihydroxy-3-methylpentanoate <=> (S)-3-Methyl-2-oxopentanoic acid + H2O (R05070, EC 4.2.1.9). Catalysed by dihydroxy-acid dehydratase: ilvD.
(10) (S)-3-Methyl-2-oxopentanoic acid <=> L-Isoleucine. L-Isoleucine + 2-Oxoglutarate <=> (S)-3-Methyl-2-oxopentanoic acid + L-Glutamate (R02199, EC 2.6.1.42). Catalysed by branched-chain amino acid aminotransferase: M662_03485, ilvE, M662_18715.

[Histidine biosynthesis, PRPP => histidine (module M00026, complete in this genome)]
(1) 5-Phospho-alpha-D-ribose 1-diphosphate <=> 1-(5-Phospho-D-ribosyl)-ATP. 1-(5-Phospho-D-ribosyl)-ATP + Diphosphate <=> ATP + 5-Phospho-alpha-D-ribose 1-diphosphate (R01071, EC 2.4.2.17). Catalysed by ATP phosphoribosyltransferase: M662_14365; ATP phosphoribosyltransferase regulatory subunit: M662_14370.
(2) 1-(5-Phospho-D-ribosyl)-ATP <=> Phosphoribosyl-AMP. 1-(5-Phospho-D-ribosyl)-ATP + H2O <=> Phosphoribosyl-AMP + Diphosphate (R04035, EC 3.6.1.31). Catalysed by phosphoribosyl-AMP cyclohydrolase / phosphoribosyl-ATP pyrophosphohydrolase: M662_14335.
(3) Phosphoribosyl-AMP <=> 5-(5-Phospho-D-ribosylaminoformimino)-1-(5-phosphoribosyl)-imidazole-4-carboxamide. Phosphoribosyl-AMP + H2O <=> 5-(5-Phospho-D-ribosylaminoformimino)-1-(5-phosphoribosyl)-imidazole-4-carboxamide (R04037, EC 3.5.4.19). Catalysed by phosphoribosyl-AMP cyclohydrolase / phosphoribosyl-ATP pyrophosphohydrolase: M662_14335.
(4) 5-(5-Phospho-D-ribosylaminoformimino)-1-(5-phosphoribosyl)-imidazole-4-carboxamide <=> N-(5'-Phospho-D-1'-ribulosylformimino)-5-amino-1-(5''-phospho-D-ribosyl)-4-imidazolecarboxamide (R04640, EC 5.3.1.16). Catalysed by phosphoribosylformimino-5-aminoimidazole carboxamide ribotide isomerase: hisA (M662_14345).
(5) N-(5'-Phospho-D-1'-ribulosylformimino)-5-amino-1-(5''-phospho-D-ribosyl)-4-imidazolecarboxamide <=> D-erythro-1-(Imidazol-4-yl)glycerol 3-phosphate. N-(5'-Phospho-D-1'-ribulosylformimino)-5-amino-1-(5''-phospho-D-ribosyl)-4-imidazolecarboxamide + L-Glutamine <=> D-erythro-1-(Imidazol-4-yl)glycerol 3-phosphate + 1-(5'-Phosphoribosyl)-5-amino-4-imidazolecarboxamide + L-Glutamate (R04558, EC 4.3.2.10). Catalysed by imidazole glycerol-phosphate synthase subunit HisF: hisF (M662_14340); imidazole glycerol-phosphate synthase subunit HisH: hisH (M662_14350).
(6) D-erythro-1-(Imidazol-4-yl)glycerol 3-phosphate <=> 3-(Imidazol-4-yl)-2-oxopropyl phosphate. D-erythro-1-(Imidazol-4-yl)glycerol 3-phosphate <=> 3-(Imidazol-4-yl)-2-oxopropyl phosphate + H2O (R03457, EC 4.2.1.19). Catalysed by imidazoleglycerol-phosphate dehydratase: hisB (M662_14355).
(7) 3-(Imidazol-4-yl)-2-oxopropyl phosphate <=> L-Histidinol phosphate. L-Histidinol phosphate + 2-Oxoglutarate <=> 3-(Imidazol-4-yl)-2-oxopropyl phosphate + L-Glutamate (R03243, EC 2.6.1.9). Catalysed by histidinol-phosphate aminotransferase: M662_10305.
(8) L-Histidinol phosphate <=> L-Histidinol. L-Histidinol phosphate + H2O <=> L-Histidinol + Orthophosphate (R03013, EC 3.1.3.15). Catalysed by histidinol-phosphatase (PHP family): M662_00020, M662_02495, hisJ (M662_13345).
(9) L-Histidinol <=> L-Histidinal. L-Histidinol + NAD+ <=> L-Histidinal + NADH + H+ (R03012, EC 1.1.1.23). Catalysed by histidinol dehydrogenase: hisD (M662_14360).
(10) L-Histidinal <=> L-Histidine. L-Histidinal + H2O + NAD+ <=> L-Histidine + NADH + H+ (R01163, EC 1.1.1.23). Catalysed by histidinol dehydrogenase: hisD.

[Riboflavin biosynthesis, plants and bacteria, GTP => riboflavin/FMN/FAD (module M00125, complete in this genome)]
(1) GTP <=> 2,5-Diamino-6-(5-phospho-D-ribosylamino)pyrimidin-4(3H)-one. GTP + 4 H2O <=> Formate + 2,5-Diamino-6-(5-phospho-D-ribosylamino)pyrimidin-4(3H)-one + 2 Orthophosphate (R00425, EC 3.5.4.25). Catalysed by 3,4-dihydroxy 2-butanone 4-phosphate synthase / GTP cyclohydrolase II: M662_17650.
(2) 2,5-Diamino-6-(5-phospho-D-ribosylamino)pyrimidin-4(3H)-one <=> 5-Amino-6-(5'-phosphoribosylamino)uracil. 2,5-Diamino-6-(5-phospho-D-ribosylamino)pyrimidin-4(3H)-one + H2O <=> 5-Amino-6-(5'-phosphoribosylamino)uracil + Ammonia (R03459, EC 3.5.4.26). Catalysed by diaminohydroxyphosphoribosylaminopyrimidine deaminase / 5-amino-6-(5-phosphoribosylamino)uracil reductase: ribD (M662_17660).
(3) 5-Amino-6-(5'-phosphoribosylamino)uracil <=> 5-Amino-6-(5'-phospho-D-ribitylamino)uracil. 5-Amino-6-(5'-phospho-D-ribitylamino)uracil + NADP+ <=> 5-Amino-6-(5'-phosphoribosylamino)uracil + NADPH + H+ (R03458, EC 1.1.1.193). Catalysed by diaminohydroxyphosphoribosylaminopyrimidine deaminase / 5-amino-6-(5-phosphoribosylamino)uracil reductase: ribD.
(4) 5-Amino-6-(5'-phospho-D-ribitylamino)uracil <=> 5-Amino-6-(1-D-ribitylamino)uracil. 5-Amino-6-(5'-phospho-D-ribitylamino)uracil + H2O <=> 5-Amino-6-(1-D-ribitylamino)uracil + Orthophosphate (R07280, EC 3.1.3.104). Catalysed by 5-amino-6-(5-phospho-D-ribitylamino)uracil phosphatase: M662_05785.
(5) New starting compound: D-Ribulose 5-phosphate <=> L-3,4-Dihydroxybutan-2-one 4-phosphate. D-Ribulose 5-phosphate <=> L-3,4-Dihydroxybutan-2-one 4-phosphate + Formate (R07281, EC 4.1.99.12). Catalysed by 3,4-dihydroxy 2-butanone 4-phosphate synthase / GTP cyclohydrolase II: M662_17650.
(6) 5-Amino-6-(1-D-ribitylamino)uracil + L-3,4-Dihydroxybutan-2-one 4-phosphate <=> 6,7-Dimethyl-8-(D-ribityl)lumazine. 5-Amino-6-(1-D-ribitylamino)uracil + L-3,4-Dihydroxybutan-2-one 4-phosphate <=> 6,7-Dimethyl-8-(D-ribityl)lumazine + 2 H2O + Orthophosphate (R04457, EC 2.5.1.78). Catalysed by 6,7-dimethyl-8-ribityllumazine synthase: M662_17645.
(7) 6,7-Dimethyl-8-(D-ribityl)lumazine <=> Riboflavin. 2 6,7-Dimethyl-8-(D-ribityl)lumazine <=> Riboflavin + 5-Amino-6-(1-D-ribitylamino)uracil (R00066, EC 2.5.1.9). Catalysed by riboflavin synthase: ribE (M662_17655).
(8) Riboflavin <=> FMN. ATP + Riboflavin <=> ADP + FMN (R00549, EC 2.7.1.26). Catalysed by riboflavin kinase / FMN adenylyltransferase: ribF (M662_01365), ribF (M662_09420).
(9) FMN <=> FAD. ATP + FMN <=> Diphosphate + FAD (R00161, EC 2.7.7.2). Catalysed by riboflavin kinase / FMN adenylyltransferase: ribF.

[Menaquinone biosynthesis, chorismate (+ polyprenyl-PP) => menaquinol (module M00116, complete in this genome)]
(1) Chorismate <=> Isochorismate (R01717, EC 5.4.4.2). Catalysed by menaquinone-specific isochorismate synthase: M662_13650.
(2) Isochorismate <=> 2-Succinyl-5-enolpyruvyl-6-hydroxy-3-cyclohexene-1-carboxylate. Isochorismate + 2-Oxoglutarate <=> 2-Succinyl-5-enolpyruvyl-6-hydroxy-3-cyclohexene-1-carboxylate + CO2 (R08165, EC 2.2.1.9). Catalysed by 2-succinyl-5-enolpyruvyl-6-hydroxy-3-cyclohexene-1-carboxylate synthase: menD (M662_13645).
(3) 2-Succinyl-5-enolpyruvyl-6-hydroxy-3-cyclohexene-1-carboxylate <=> (1R,6R)-6-Hydroxy-2-succinylcyclohexa-2,4-diene-1-carboxylate. 2-Succinyl-5-enolpyruvyl-6-hydroxy-3-cyclohexene-1-carboxylate <=> (1R,6R)-6-Hydroxy-2-succinylcyclohexa-2,4-diene-1-carboxylate + Pyruvate (R08166, EC 4.2.99.20). Catalysed by 2-succinyl-6-hydroxy-2,4-cyclohexadiene-1-carboxylate synthase: menH (M662_13640).
(4) (1R,6R)-6-Hydroxy-2-succinylcyclohexa-2,4-diene-1-carboxylate <=> 2-Succinylbenzoate. 2-Succinylbenzoate + H2O <=> (1R,6R)-6-Hydroxy-2-succinylcyclohexa-2,4-diene-1-carboxylate (R04031, EC 4.2.1.113). Catalysed by o-succinylbenzoate synthase: menC (M662_13625), menC (M662_15615).
(5) 2-Succinylbenzoate <=> 2-Succinylbenzoyl-CoA. ATP + 2-Succinylbenzoate + CoA <=> AMP + Diphosphate + 2-Succinylbenzoyl-CoA (R04030, EC 6.2.1.26). Catalysed by o-succinylbenzoate---CoA ligase: menE (M662_13630).
(6) 2-Succinylbenzoyl-CoA <=> 1,4-Dihydroxy-2-naphthoyl-CoA. 2-Succinylbenzoyl-CoA <=> 1,4-Dihydroxy-2-naphthoyl-CoA + H2O (R07263, EC 4.1.3.36). Catalysed by naphthoate synthase: menB (M662_13635).
(7) 1,4-Dihydroxy-2-naphthoyl-CoA <=> 1,4-Dihydroxy-2-naphthoate. 1,4-Dihydroxy-2-naphthoyl-CoA + H2O <=> 1,4-Dihydroxy-2-naphthoate + CoA (R07262, EC 3.1.2.28). Catalysed by 1,4-dihydroxy-2-naphthoyl-CoA hydrolase: M662_13660.
(8) 1,4-Dihydroxy-2-naphthoate + all-trans-Polyprenyl diphosphate <=> Demethylmenaquinol. all-trans-Polyprenyl diphosphate + 1,4-Dihydroxy-2-naphthoate <=> Demethylmenaquinol + Diphosphate + CO2 (R10757, EC 2.5.1.74). Catalysed by 1,4-dihydroxy-2-naphthoate polyprenyltransferase: M662_13655.
(9) Demethylmenaquinol <=> Menaquinol. Demethylmenaquinol + S-Adenosyl-L-methionine <=> Menaquinol + S-Adenosyl-L-homocysteine (R09736, EC 2.1.1.163). Catalysed by demethylmenaquinone methyltransferase / 2-methoxy-6-polyprenyl-1,4-benzoquinol methylase: menG (M662_10340).

[C5 isoprenoid biosynthesis, non-mevalonate pathway (module M00096, complete in this genome)]
(1) D-Glyceraldehyde 3-phosphate + Pyruvate <=> 1-Deoxy-D-xylulose 5-phosphate. Pyruvate + D-Glyceraldehyde 3-phosphate <=> 1-Deoxy-D-xylulose 5-phosphate + CO2 (R05636, EC 2.2.1.7). Catalysed by 1-deoxy-D-xylulose-5-phosphate synthase: M662_11630.
(2) 1-Deoxy-D-xylulose 5-phosphate <=> 2-C-Methyl-D-erythritol 4-phosphate. 2-C-Methyl-D-erythritol 4-phosphate + NADP+ <=> 1-Deoxy-D-xylulose 5-phosphate + NADPH + H+ (R05688, EC 1.1.1.267). Catalysed by 1-deoxy-D-xylulose-5-phosphate reductoisomerase: M662_09360.
(3) 2-C-Methyl-D-erythritol 4-phosphate <=> 4-(Cytidine 5'-diphospho)-2-C-methyl-D-erythritol. 2-C-Methyl-D-erythritol 4-phosphate + CTP <=> 4-(Cytidine 5'-diphospho)-2-C-methyl-D-erythritol + Diphosphate (R05633, EC 2.7.7.60). Catalysed by 2-C-methyl-D-erythritol 4-phosphate cytidylyltransferase / 2-C-methyl-D-erythritol 2,4-cyclodiphosphate synthase: M662_00800.
(4) 4-(Cytidine 5'-diphospho)-2-C-methyl-D-erythritol <=> 2-Phospho-4-(cytidine 5'-diphospho)-2-C-methyl-D-erythritol. 4-(Cytidine 5'-diphospho)-2-C-methyl-D-erythritol + ATP <=> 2-Phospho-4-(cytidine 5'-diphospho)-2-C-methyl-D-erythritol + ADP (R05634, EC 2.7.1.148). Catalysed by 4-diphosphocytidyl-2-C-methyl-D-erythritol kinase: M662_00525.
(5) 2-Phospho-4-(cytidine 5'-diphospho)-2-C-methyl-D-erythritol <=> 2-C-Methyl-D-erythritol 2,4-cyclodiphosphate. 2-Phospho-4-(cytidine 5'-diphospho)-2-C-methyl-D-erythritol <=> 2-C-Methyl-D-erythritol 2,4-cyclodiphosphate + CMP (R05637, EC 4.6.1.12). Catalysed by 2-C-methyl-D-erythritol 4-phosphate cytidylyltransferase / 2-C-methyl-D-erythritol 2,4-cyclodiphosphate synthase: M662_00800.
(6) 2-C-Methyl-D-erythritol 2,4-cyclodiphosphate <=> 1-Hydroxy-2-methyl-2-butenyl 4-diphosphate. 2-C-Methyl-D-erythritol 2,4-cyclodiphosphate + 2 Reduced ferredoxin <=> 1-Hydroxy-2-methyl-2-butenyl 4-diphosphate + H2O + 2 Oxidized ferredoxin (R08689, EC 1.17.7.1). Catalysed by (E)-4-hydroxy-3-methylbut-2-enyl-diphosphate synthase: ispG (M662_11990). Alternatively: 1-Hydroxy-2-methyl-2-butenyl 4-diphosphate + H2O + Oxidized flavodoxin <=> 2-C-Methyl-D-erythritol 2,4-cyclodiphosphate + Reduced flavodoxin (R10859, EC 1.17.7.3). Catalysed by (E)-4-hydroxy-3-methylbut-2-enyl-diphosphate synthase: ispG.
(7) 1-Hydroxy-2-methyl-2-butenyl 4-diphosphate <=> Isopentenyl diphosphate. 1-Hydroxy-2-methyl-2-butenyl 4-diphosphate + 2 Reduced ferredoxin + 2 H+ <=> Isopentenyl diphosphate + 2 Oxidized ferredoxin + H2O (R05884, EC 1.17.7.4). Catalysed by 4-hydroxy-3-methylbut-2-en-1-yl diphosphate reductase: M662_12015.
(8) Isopentenyl diphosphate <=> Dimethylallyl diphosphate (R01123, EC 5.3.3.2). Catalysed by isopentenyl-diphosphate Delta-isomerase: M662_10405.

[Lysine biosynthesis, DAP aminotransferase pathway, aspartate => lysine (module M00527, complete in this genome)]
(1) L-Aspartate <=> 4-Phospho-L-aspartate. ATP + L-Aspartate <=> ADP + 4-Phospho-L-aspartate (R00480, EC 2.7.2.4). Catalysed by aspartate kinase: M662_07310, dapG (M662_09460), M662_11595.
(2) 4-Phospho-L-aspartate <=> L-Aspartate 4-semialdehyde. L-Aspartate 4-semialdehyde + Orthophosphate + NADP+ <=> 4-Phospho-L-aspartate + NADPH + H+ (R02291, EC 1.2.1.11). Catalysed by aspartate-semialdehyde dehydrogenase: asd (M662_09455).
(3) L-Aspartate 4-semialdehyde <=> (2S,4S)-4-Hydroxy-2,3,4,5-tetrahydrodipicolinate. L-Aspartate 4-semialdehyde + Pyruvate <=> (2S,4S)-4-Hydroxy-2,3,4,5-tetrahydrodipicolinate + H2O (R10147, EC 4.3.3.7). Catalysed by 4-hydroxy-tetrahydrodipicolinate synthase: dapA (M662_09465), dapA (M662_18710).
(4) (2S,4S)-4-Hydroxy-2,3,4,5-tetrahydrodipicolinate <=> 2,3,4,5-Tetrahydrodipicolinate. 2,3,4,5-Tetrahydrodipicolinate + NAD+ + H2O <=> (2S,4S)-4-Hydroxy-2,3,4,5-tetrahydrodipicolinate + NADH + H+ (R04198, EC 1.17.1.8). Catalysed by 4-hydroxy-tetrahydrodipicolinate reductase: M662_10230. Alternatively: 2,3,4,5-Tetrahydrodipicolinate + NADP+ + H2O <=> (2S,4S)-4-Hydroxy-2,3,4,5-tetrahydrodipicolinate + NADPH + H+ (R04199, EC 1.17.1.8). Catalysed by 4-hydroxy-tetrahydrodipicolinate reductase: M662_10230.
(5) 2,3,4,5-Tetrahydrodipicolinate <=> LL-2,6-Diaminoheptanedioate. LL-2,6-Diaminoheptanedioate + 2-Oxoglutarate <=> 2,3,4,5-Tetrahydrodipicolinate + L-Glutamate + H2O (R07613, EC 2.6.1.83). Catalysed by LL-diaminopimelate aminotransferase: M662_10995.
(6) LL-2,6-Diaminoheptanedioate <=> meso-2,6-Diaminoheptanedioate (R02735, EC 5.1.1.7). Catalysed by diaminopimelate epimerase: M662_06955.
(7) meso-2,6-Diaminoheptanedioate <=> L-Lysine. meso-2,6-Diaminoheptanedioate <=> L-Lysine + CO2 (R00451, EC 4.1.1.20). Catalysed by diaminopimelate decarboxylase: lysA (M662_10620).

[Siroheme biosynthesis, glutamyl-tRNA => siroheme (module M00846, complete in this genome)]
(1) L-Glutamyl-tRNA(Glu) <=> (S)-4-Amino-5-oxopentanoate. L-Glutamyl-tRNA(Glu) + NADPH + H+ <=> (S)-4-Amino-5-oxopentanoate + tRNA(Glu) + NADP+ (R04109, EC 1.2.1.70). Catalysed by glutamyl-tRNA reductase: M662_12735.
(2) (S)-4-Amino-5-oxopentanoate <=> 5-Aminolevulinate. 5-Aminolevulinate <=> (S)-4-Amino-5-oxopentanoate (R02272, EC 5.4.3.8). Catalysed by glutamate-1-semialdehyde 2,1-aminomutase: M662_04845, hemL (M662_12710).
(3) 5-Aminolevulinate <=> Porphobilinogen. 2 5-Aminolevulinate <=> Porphobilinogen + 2 H2O (R00036, EC 4.2.1.24). Catalysed by porphobilinogen synthase: hemB (M662_12715).
(4) Porphobilinogen <=> Hydroxymethylbilane. 4 Porphobilinogen + H2O <=> Hydroxymethylbilane + 4 Ammonia (R00084, EC 2.5.1.61). Catalysed by hydroxymethylbilane synthase: hemC (M662_12725).
(5) Hydroxymethylbilane <=> Uroporphyrinogen III. Hydroxymethylbilane <=> Uroporphyrinogen III + H2O (R03165, EC 4.2.1.75). Catalysed by uroporphyrinogen-III synthase: M662_08965, M662_12720.
(6) Uroporphyrinogen III <=> Precorrin 2. 2 S-Adenosyl-L-methionine + Uroporphyrinogen III <=> 2 S-Adenosyl-L-homocysteine + Precorrin 2 (R03194, EC 2.1.1.107). Catalysed by uroporphyrin-III C-methyltransferase: cobA (M662_08950).
(7) Precorrin 2 <=> Sirohydrochlorin. Precorrin 2 + NAD+ <=> Sirohydrochlorin + NADH + H+ (R03947, EC 1.3.1.76). Catalysed by precorrin-2 dehydrogenase: M662_08960.
(8) Sirohydrochlorin <=> Siroheme. Siroheme + 2 H+ <=> Fe2+ + Sirohydrochlorin (R02864, EC 4.99.1.4). Catalysed by sirohydrochlorin ferrochelatase: M662_08955.

[Shikimate pathway, phosphoenolpyruvate + erythrose-4P => chorismate (module M00022, complete in this genome)]
(1) Phosphoenolpyruvate + D-Erythrose 4-phosphate <=> 2-Dehydro-3-deoxy-D-arabino-heptonate 7-phosphate. Phosphoenolpyruvate + D-Erythrose 4-phosphate + H2O <=> 2-Dehydro-3-deoxy-D-arabino-heptonate 7-phosphate + Orthophosphate (R01826, EC 2.5.1.54). Catalysed by 3-deoxy-7-phosphoheptulonate synthase / chorismate mutase: aroF (M662_13410).
(2) 2-Dehydro-3-deoxy-D-arabino-heptonate 7-phosphate <=> 3-Dehydroquinate. 2-Dehydro-3-deoxy-D-arabino-heptonate 7-phosphate <=> 3-Dehydroquinate + Orthophosphate (R03083, EC 4.2.3.4). Catalysed by 3-dehydroquinate synthase: M662_10315.
(3) 3-Dehydroquinate <=> 3-Dehydroshikimate. 3-Dehydroquinate <=> 3-Dehydroshikimate + H2O (R03084, EC 4.2.1.10). Catalysed by 3-dehydroquinate dehydratase II: aroQ (M662_11730).
(4) 3-Dehydroshikimate <=> Shikimate. Shikimate + NADP+ <=> 3-Dehydroshikimate + NADPH + H+ (R02413, EC 1.1.1.25). Catalysed by shikimate dehydrogenase: aroE (M662_12265).
(5) Shikimate <=> Shikimate 3-phosphate. ATP + Shikimate <=> ADP + Shikimate 3-phosphate (R02412, EC 2.7.1.71). Catalysed by shikimate kinase: M662_11795.
(6) Shikimate 3-phosphate <=> 5-O-(1-Carboxyvinyl)-3-phosphoshikimate. Phosphoenolpyruvate + Shikimate 3-phosphate <=> Orthophosphate + 5-O-(1-Carboxyvinyl)-3-phosphoshikimate (R03460, EC 2.5.1.19). Catalysed by 3-phosphoshikimate 1-carboxyvinyltransferase: aroA (M662_10295).
(7) 5-O-(1-Carboxyvinyl)-3-phosphoshikimate <=> Chorismate. 5-O-(1-Carboxyvinyl)-3-phosphoshikimate <=> Chorismate + Orthophosphate (R01714, EC 4.2.3.5). Catalysed by chorismate synthase: aroC (M662_10320).

[Tryptophan biosynthesis, chorismate => tryptophan (module M00023, complete in this genome)]
(1) Chorismate <=> Anthranilate. Chorismate + Ammonia <=> Anthranilate + Pyruvate + H2O (R00985, EC 4.1.3.27). Catalysed by anthranilate synthase component I: M662_04585; anthranilate synthase component II: M662_18185. Alternatively: Chorismate + L-Glutamine <=> Anthranilate + Pyruvate + L-Glutamate (R00986, EC 4.1.3.27). Catalysed by anthranilate synthase component I: M662_04585; anthranilate synthase component II: M662_18185.
(2) Anthranilate <=> N-(5-Phospho-D-ribosyl)anthranilate. N-(5-Phospho-D-ribosyl)anthranilate + Diphosphate <=> Anthranilate + 5-Phospho-alpha-D-ribose 1-diphosphate (R01073, EC 2.4.2.18). Catalysed by anthranilate phosphoribosyltransferase: trpD (M662_04590).
(3) N-(5-Phospho-D-ribosyl)anthranilate <=> 1-(2-Carboxyphenylamino)-1-deoxy-D-ribulose 5-phosphate (R03509, EC 5.3.1.24). Catalysed by phosphoribosylanthranilate isomerase: M662_04600.
(4) 1-(2-Carboxyphenylamino)-1-deoxy-D-ribulose 5-phosphate <=> Indoleglycerol phosphate. 1-(2-Carboxyphenylamino)-1-deoxy-D-ribulose 5-phosphate <=> Indoleglycerol phosphate + CO2 + H2O (R03508, EC 4.1.1.48). Catalysed by indole-3-glycerol phosphate synthase: trpC (M662_04595).
(5) Indoleglycerol phosphate <=> L-Tryptophan. L-Serine + Indoleglycerol phosphate <=> L-Tryptophan + D-Glyceraldehyde 3-phosphate + H2O (R02722, EC 4.2.1.20). Catalysed by tryptophan synthase alpha chain: M662_04610; tryptophan synthase beta chain: trpB (M662_04605).

[Glyoxylate cycle (module M00012, complete in this genome)]
(1) Acetyl-CoA + Oxaloacetate <=> Citrate. Citrate + CoA <=> Acetyl-CoA + H2O + Oxaloacetate (R00351, EC 2.3.3.1, 2.3.3.5). Catalysed by citrate synthase: mmgD (M662_02595); 2-methylcitrate synthase: citZ (M662_13175).
(2) Citrate <=> cis-Aconitate. Citrate <=> cis-Aconitate + H2O (R01325, EC 4.2.1.3). Catalysed by aconitate hydratase A / 2-methylisocitrate dehydratase: acnA (M662_09715), M662_18060.
(3) cis-Aconitate <=> Isocitrate. Isocitrate <=> cis-Aconitate + H2O (R01900, EC 4.2.1.3). Catalysed by aconitate hydratase A / 2-methylisocitrate dehydratase: acnA, M662_18060.
(4) Isocitrate <=> Glyoxylate. Isocitrate <=> Succinate + Glyoxylate (R00479, EC 4.1.3.1). Catalysed by isocitrate/methylisocitrate lyase: aceA (M662_14105).
(5) Acetyl-CoA + Glyoxylate <=> (S)-Malate. (S)-Malate + CoA <=> Acetyl-CoA + H2O + Glyoxylate (R00472, EC 2.3.3.9). Catalysed by malate synthase: aceB (M662_14110).
(6) (S)-Malate <=> Oxaloacetate. (S)-Malate + NAD+ <=> Oxaloacetate + NADH + H+ (R00342, EC 1.1.1.37). Catalysed by malate dehydrogenase: mdh (M662_13165).

[Threonine biosynthesis, aspartate => homoserine => threonine (module M00018, complete in this genome)]
(1) L-Aspartate <=> 4-Phospho-L-aspartate. Reaction R00480 (M662_07310, dapG, M662_11595), as in step 1 of module M00527.
(2) 4-Phospho-L-aspartate <=> L-Aspartate 4-semialdehyde. Reaction R02291 (asd), as in step 2 of module M00527.
(3) L-Aspartate 4-semialdehyde <=> L-Homoserine. L-Homoserine + NAD+ <=> L-Aspartate 4-semialdehyde + NADH + H+ (R01773, EC 1.1.1.3). Catalysed by homoserine dehydrogenase: M662_16820. Alternatively: L-Homoserine + NADP+ <=> L-Aspartate 4-semialdehyde + NADPH + H+ (R01775, EC 1.1.1.3). Catalysed by homoserine dehydrogenase: M662_16820.
(4) L-Homoserine <=> O-Phospho-L-homoserine. ATP + L-Homoserine <=> ADP + O-Phospho-L-homoserine (R01771, EC 2.7.1.39). Catalysed by homoserine kinase: M662_16830.
(5) O-Phospho-L-homoserine <=> L-Threonine. O-Phospho-L-homoserine + H2O <=> L-Threonine + Orthophosphate (R01466, EC 4.2.3.1). Catalysed by threonine synthase: M662_16825.

[Lycopene biosynthesis, geranylgeranyl-PP => lycopene (module M00097, complete in this genome)]
(1) Geranylgeranyl diphosphate <=> Prephytoene diphosphate. 2 Geranylgeranyl diphosphate <=> Diphosphate + Prephytoene diphosphate (R02065, EC 2.5.1.32). Catalysed by 15-cis-phytoene synthase: M662_08105.
(2) Prephytoene diphosphate <=> 15-cis-Phytoene. Prephytoene diphosphate <=> Diphosphate + 15-cis-Phytoene (R04218, EC 2.5.1.32). Catalysed by 15-cis-phytoene synthase: M662_08105.
(3) 15-cis-Phytoene <=> 15,9'-dicis-Phytofluene. Reaction R09653. No gene is listed for this step.
(4) 15,9'-dicis-Phytofluene <=> 9,15,9'-tricis-zeta-Carotene. Reaction R09654. No gene is listed for this step.
(5) 9,15,9'-tricis-zeta-Carotene <=> 9,9'-dicis-zeta-Carotene. Reaction R09655. No gene is listed for this step.
(6) 9,9'-dicis-zeta-Carotene <=> 7,9,9'-tricis-Neurosporene. Reaction R09656. No gene is listed for this step.
(7) 7,9,9'-tricis-Neurosporene <=> 7,9,7',9'-tetracis-Lycopene. Reaction R09658. No gene is listed for this step.
(8) 7,9,7',9'-tetracis-Lycopene <=> Lycopene. Reaction R07512. No gene is listed for this step.
(9) From the product of step 2: 15-cis-Phytoene <=> all-trans-Phytofluene. 15-cis-Phytoene + Acceptor <=> all-trans-Phytofluene + Reduced acceptor (R09692, EC 1.3.99.28, 1.3.99.29, 1.3.99.31). Catalysed by phytoene desaturase: crtI (M662_08095), crtI (M662_08100), crtI (M662_08135).
(10) all-trans-Phytofluene <=> all-trans-zeta-Carotene. all-trans-Phytofluene + Acceptor <=> all-trans-zeta-Carotene + Reduced acceptor (R04787, EC 1.3.99.28, 1.3.99.29, 1.3.99.31). Catalysed by phytoene desaturase: crtI.
(11) all-trans-zeta-Carotene <=> all-trans-Neurosporene. all-trans-zeta-Carotene + Reduced acceptor + Oxygen <=> all-trans-Neurosporene + 2 H2O + Acceptor (R04798, EC 1.3.99.26, 1.3.99.28, 1.3.99.31). Catalysed by phytoene desaturase: crtI.
(12) all-trans-Neurosporene <=> Lycopene. all-trans-Neurosporene + Reduced acceptor + Oxygen <=> Lycopene + Acceptor + 2 H2O (R04800, EC 1.3.99.26, 1.3.99.31). Catalysed by phytoene desaturase: crtI.

[Pantothenate biosynthesis, valine/L-aspartate => pantothenate (module M00119, complete in this genome)]
(1) L-Valine <=> 3-Methyl-2-oxobutanoic acid. Reaction R01214 (M662_03485, ilvE, M662_18715), as in step 5 of module M00019.
(2) 3-Methyl-2-oxobutanoic acid <=> 2-Dehydropantoate. 5,10-Methylenetetrahydrofolate + 3-Methyl-2-oxobutanoic acid + H2O <=> Tetrahydrofolate + 2-Dehydropantoate (R01226, EC 2.1.2.11). Catalysed by 3-methyl-2-oxobutanoate hydroxymethyltransferase: panB (M662_10205).
(3) 2-Dehydropantoate <=> (R)-Pantoate. (R)-Pantoate + NADP+ <=> 2-Dehydropantoate + NADPH + H+ (R02472, EC 1.1.1.169). Catalysed by 2-dehydropantoate 2-reductase: M662_04240, M662_08635.
(4) New starting compound: L-Aspartate <=> beta-Alanine. L-Aspartate <=> beta-Alanine + CO2 (R00489, EC 4.1.1.11). Catalysed by aspartate 1-decarboxylase: M662_10195.
(5) (R)-Pantoate + beta-Alanine <=> Pantothenate. ATP + (R)-Pantoate + beta-Alanine <=> AMP + Diphosphate + Pantothenate (R02473, EC 6.3.2.1). Catalysed by pantoate--beta-alanine ligase: M662_10200.

[Leucine biosynthesis, 2-oxoisovalerate => 2-oxoisocaproate (module M00432, complete in this genome)]
(1) 3-Methyl-2-oxobutanoic acid + Acetyl-CoA <=> alpha-Isopropylmalate. alpha-Isopropylmalate + CoA <=> Acetyl-CoA + 3-Methyl-2-oxobutanoic acid + H2O (R01213, EC 2.3.3.13). Catalysed by 2-isopropylmalate synthase: M662_06360.
